Folate Metabolism in Streptomyces albus J1074
Subsystem of ScoHomology (Salb-GEM), a genome-scale metabolic model of Streptomyces albus J1074. It holds 7 reactions and 9 genes.
The model file names no subsystems; reactions are grouped by the subsystem or pathway that their identifiers have in BiGG, VMH, KEGG or MetaCyc, so a group may be only a fragment of its pathway.

reaction | equation | compartment | EC | gene rule | PMID
alkaline phosphatase (Dihydroneopterin) | 2-Amino-4-hydroxy-6-(erythro-1,2,3-trihydroxypropyl)dihydropteridine triphosphate + 3 H2O -> Dihydroneopterin + 2 H+ + 3 Phosphate | cytoplasm | 3.1.3.1 | AGI87274.1 or AGI91848.1 or AGI91133.1 or AGI87274.1 | -
methylenetetrahydrofolate dehydrogenase (NADP) | 5,10-Methylenetetrahydrofolate + Nicotinamide adenine dinucleotide phosphate <-> 5,10-Methenyltetrahydrofolate + Nicotinamide adenine dinucleotide phosphate - reduced | cytoplasm | 1.5.1.5 | AGI90207.1 or AGI91573.1 | -
methenyltetrahydrofolate cyclohydrolase | H2O + 5,10-Methenyltetrahydrofolate <-> 10-Formyltetrahydrofolate + H+ | cytoplasm | 3.5.4.9 | AGI90207.1 or AGI91573.1 | -
formyltetrahydrofolate deformylase | 10-Formyltetrahydrofolate + H2O -> Formate + H+ + 5,6,7,8-Tetrahydrofolate | cytoplasm | 3.5.1.10 | AGI88624.1 | -
tetrahydrofolate synthase | ATP + L-Glutamate + 5,6,7,8-Tetrahydrofolate -> ADP + Phosphate + THF-L-glutamate | cytoplasm | 6.3.2.17 | AGI90659.1 | -
Tetrahydrofolate aminomethyltransferase | H2O + 5,10-Methenyltetrahydrofolate -> 5-Formyltetrahydrofolate + H+ | cytoplasm | 2.1.2.10 | AGI87748.1 | -
5,10-methylenetetrahydrofolate reductase (NADH) | 2 H+ + 5,10-Methylenetetrahydrofolate + Nicotinamide adenine dinucleotide - reduced -> 5-Methyltetrahydrofolate + Nicotinamide adenine dinucleotide | cytoplasm | 1.5.1.20 | AGI91097.1 | -

Genes: AGI87274.1, AGI91848.1, AGI91133.1, AGI88624.1, AGI90207.1, AGI91573.1, AGI91097.1, AGI87748.1, AGI90659.1